Lactobacillus rhamnosus strain 769_LRHA (Tjmoutinho/Lactobacillus): Glycerophospholipid metabolism
Organism: Lacticaseibacillus rhamnosus
10 reactions and 9 genes.
The model file names no subsystems; reactions are grouped by the subsystem or pathway that their identifiers have in BiGG, VMH, KEGG or MetaCyc, so a group may be only a fragment of its pathway.

- H2O + Glycerophosphocholine -> H+ + Glycerol-3-phosphate + Choline in the cytosol. sn-Glycero-3-phosphocholine glycerophosphohydrolase (EC 3.1.4.2, 3.1.4.46), encoded by 47715__SBML_DOToSBML_DOT__peg_._1516 or 47715__SBML_DOToSBML_DOT__peg_._1984 or 47715__SBML_DOToSBML_DOT__peg_._86.
- NADP + Glycerol-3-phosphate <-> NADPH + H+ + Glycerone-phosphate in the cytosol. sn-Glycerol-3-phosphate:NADP+ 2-oxidoreductase (EC 1.1.1.94), encoded by 47715__SBML_DOToSBML_DOT__peg_._2346 or 47715__SBML_DOToSBML_DOT__peg_._2346.
- NAD + Glycerol-3-phosphate <-> NADH + H+ + Glycerone-phosphate in the cytosol. sn-Glycerol-3-phosphate:NAD+ 2-oxidoreductase (EC 1.1.1.8, 1.1.1.94), encoded by 47715__SBML_DOToSBML_DOT__peg_._2346 or 47715__SBML_DOToSBML_DOT__peg_._2346.
- Glycerone-phosphate + Acyl-CoA <-> CoA + Acylglycerone phosphate in the cytosol. Acyl-CoA:glycerone-phosphate O-acyltransferase (EC 2.3.1.42), encoded by 47715__SBML_DOToSBML_DOT__peg_._1926.
- FAD + H+ + Glycerol-3-phosphate <-> Glycerone-phosphate + FADH2 in the cytosol. sn-Glycerol-3-phosphate:(acceptor) 2-oxidoreductase (EC 1.1.5.3, 1.1.99.5), encoded by 47715__SBML_DOToSBML_DOT__peg_._782.
- H2O + Glycerophosphoethanolamine <-> H+ + Glycerol-3-phosphate + Aminoethanol in the cytosol. sn-Glycero-3-phosphoethanolamine glycerophosphohydrolase (EC 3.1.4.2, 3.1.4.46), encoded by 47715__SBML_DOToSBML_DOT__peg_._1516 or 47715__SBML_DOToSBML_DOT__peg_._1984 or 47715__SBML_DOToSBML_DOT__peg_._86.
- CTP + Glycerol-3-phosphate -> PPi + CDPglycerol in the cytosol. CTP:sn-glycerol-3-phosphate cytidylyltransferase (EC 2.7.7.39), no gene assigned.
- Aminoethanol <-> NH3 + Acetaldehyde in the cytosol. ethanolamine ammonia-lyase (acetaldehyde-forming) (EC 4.3.1.7), encoded by 47715__SBML_DOToSBML_DOT__peg_._64.
- ATP + Choline <-> ADP + H+ + Phosphocholine in the cytosol. ATP:choline phosphotransferase (EC 2.7.1.32), encoded by 47715__SBML_DOToSBML_DOT__peg_._895.
- CTP + Phosphoethanolamine <-> PPi + CDPethanolamine in the cytosol. CTP:ethanolamine-phosphate cytidylyltransferase (EC 2.7.7.14), encoded by 47715__SBML_DOToSBML_DOT__peg_._1676.